Purine and Pyrimidine Biosynthesis in Escherichia coli str. K-12 substr. MG1655
Subsystem of m9-EX_glc__D_e10.0-deletion_crpContext_Model (extrevaro/e-merlin), a genome-scale metabolic model of Escherichia coli str. K-12 substr. MG1655. It holds 22 reactions and 21 genes.
The model file names no subsystems; reactions are grouped by the subsystem or pathway that their identifiers have in BiGG, VMH, KEGG or MetaCyc, so a group may be only a fragment of its pathway.

1. Phosphoribosylaminoimidazole carboxylase (mutase rxn), EC 5.4.99.18
   5-amino-1-(5-phospho-D-ribosyl)imidazole-4-carboxylate <-> 5-phosphoribosyl-5-carboxyaminoimidazole  (cytosol)
   Genes: purE

2. Adenylosuccinate synthase, EC 6.3.4.4
   L-Aspartate + GTP C10H12N5O14P3 + IMP C10H11N4O8P -> N6-(1,2-Dicarboxyethyl)-AMP + GDP C10H12N5O11P2 + 2 H+ + Phosphate  (cytosol)
   Genes: purA

3. Adenylsuccinate lyase, EC 4.3.2.2
   N6-(1,2-Dicarboxyethyl)-AMP <-> AMP C10H12N5O7P + Fumarate  (cytosol)
   Genes: purB

4. Adenylosuccinate lyase, EC 4.3.2.2
   (S)-2-[5-Amino-1-(5-phospho-D-ribosyl)imidazole-4-carboxamido]succinate <-> 5-Amino-1-(5-Phospho-D-ribosyl)imidazole-4-carboxamide + Fumarate  (cytosol)
   Genes: purB

5. Phosphoribosylaminoimidazolecarboxamide formyltransferase, EC 2.1.2.3
   10-Formyltetrahydrofolate + 5-Amino-1-(5-Phospho-D-ribosyl)imidazole-4-carboxamide <-> 5-Formamido-1-(5-phospho-D-ribosyl)imidazole-4-carboxamide + 5,6,7,8-Tetrahydrofolate  (cytosol)
   Genes: purH

6. IMP cyclohydrolase, EC 2.1.2.3, 3.5.4.10
   H2O + IMP C10H11N4O8P <-> 5-Formamido-1-(5-phospho-D-ribosyl)imidazole-4-carboxamide  (cytosol)
   Genes: purH

7. Phosphoribosylglycinamide formyltransferase, EC 2.1.2.2
   10-Formyltetrahydrofolate + N1-(5-Phospho-D-ribosyl)glycinamide <-> N2-Formyl-N1-(5-phospho-D-ribosyl)glycinamide + H+ + 5,6,7,8-Tetrahydrofolate  (cytosol)
   Genes: purN

8. Phosphoribosylformylglycinamidine synthase, EC 6.3.5.3
   ATP C10H12N5O13P3 + N2-Formyl-N1-(5-phospho-D-ribosyl)glycinamide + L-Glutamine + H2O -> ADP C10H12N5O10P2 + 2-(Formamido)-N1-(5-phospho-D-ribosyl)acetamidine + L-Glutamate + H+ + Phosphate  (cytosol)
   Genes: purL

9. Phosphoribosylaminoimidazole synthase, EC 6.3.3.1
   ATP C10H12N5O13P3 + 2-(Formamido)-N1-(5-phospho-D-ribosyl)acetamidine -> ADP C10H12N5O10P2 + 5-amino-1-(5-phospho-D-ribosyl)imidazole + 2 H+ + Phosphate  (cytosol)
   Genes: purM

10. Phosphoribosylaminoimidazole carboxylase, EC 6.3.4.18
   5-amino-1-(5-phospho-D-ribosyl)imidazole + ATP C10H12N5O13P3 + Bicarbonate -> 5-phosphoribosyl-5-carboxyaminoimidazole + ADP C10H12N5O10P2 + H+ + Phosphate  (cytosol)
   Genes: purK

11. Aspartate carbamoyltransferase, EC 2.1.3.2
   L-Aspartate + Carbamoyl phosphate -> N-Carbamoyl-L-aspartate + H+ + Phosphate  (cytosol)
   Genes: pyrB or (pyrI and pyrB)

12. Dihydroorotase, EC 3.5.2.3
   (S)-Dihydroorotate + H2O <-> N-Carbamoyl-L-aspartate + H+  (cytosol)
   Genes: pyrC

13. CTP synthase (glutamine), EC 6.3.4.2
   ATP C10H12N5O13P3 + L-Glutamine + H2O + UTP C9H11N2O15P3 -> ADP C10H12N5O10P2 + CTP C9H12N3O14P3 + L-Glutamate + 2 H+ + Phosphate  (cytosol)
   Genes: pyrG

14. Dihydoorotic acid dehydrogenase (quinone8)
   (S)-Dihydroorotate + Ubiquinone-8 -> Orotate C5H3N2O4 + Ubiquinol-8  (cytosol)
   Genes: pyrD

15. Orotate phosphoribosyltransferase, EC 2.4.2.10
   Orotidine 5'-phosphate + Diphosphate <-> Orotate C5H3N2O4 + 5-Phospho-alpha-D-ribose 1-diphosphate  (cytosol)
   Genes: pyrE

16. Glutamine phosphoribosyldiphosphate amidotransferase, EC 2.4.2.14
   L-Glutamine + H2O + 5-Phospho-alpha-D-ribose 1-diphosphate -> L-Glutamate + Diphosphate + 5-Phospho-beta-D-ribosylamine  (cytosol)
   Genes: purF

17. Phosphoribosylglycinamide synthase, EC 6.3.4.13
   ATP C10H12N5O13P3 + Glycine + 5-Phospho-beta-D-ribosylamine <-> ADP C10H12N5O10P2 + N1-(5-Phospho-D-ribosyl)glycinamide + H+ + Phosphate  (cytosol)
   Genes: purD

18. GAR transformylase-T, EC 2.1.2, 2.1.2.-
   ATP C10H12N5O13P3 + Formate + N1-(5-Phospho-D-ribosyl)glycinamide -> ADP C10H12N5O10P2 + N2-Formyl-N1-(5-phospho-D-ribosyl)glycinamide + H+ + Phosphate  (cytosol)
   Genes: purT

19. IMP dehydrogenase, EC 1.1.1.205
   H2O + IMP C10H11N4O8P + Nicotinamide adenine dinucleotide -> H+ + Nicotinamide adenine dinucleotide - reduced + Xanthosine 5'-phosphate  (cytosol)
   Genes: guaB

20. GMP synthase, EC 6.3.5.2
   ATP C10H12N5O13P3 + L-Glutamine + H2O + Xanthosine 5'-phosphate -> AMP C10H12N5O7P + L-Glutamate + GMP C10H12N5O8P + 2 H+ + Diphosphate  (cytosol)
   Genes: guaA

21. Orotidine-5'-phosphate decarboxylase, EC 4.1.1.23
   H+ + Orotidine 5'-phosphate -> CO2 + UMP C9H11N2O9P  (cytosol)
   Genes: pyrF

22. Phosphoribosylaminoimidazolesuccinocarboxamide synthase, EC 6.3.2.6
   5-amino-1-(5-phospho-D-ribosyl)imidazole-4-carboxylate + L-Aspartate + ATP C10H12N5O13P3 -> (S)-2-[5-Amino-1-(5-phospho-D-ribosyl)imidazole-4-carboxamido]succinate + ADP C10H12N5O10P2 + H+ + Phosphate  (cytosol)
   Genes: purC

Genes: purH, purK, purE, purB, purA, pyrB, pyrI, pyrG, pyrD, pyrC, purF, purN, purT, guaA, guaB, pyrE, pyrF, purD, purM, purC, purL